Pathway: Valine, leucine and isoleucine degradation - Psychrobacter sp. AntiMn-1
KEGG pathway psya00280
Organism: Psychrobacter sp. AntiMn-1 (Prokaryotes > Bacteria > other Gammaproteobacteria > Psychrobacter)
Genes are placed on KEGG's reference pathway by orthology. The organism may not use every step.
Class: Metabolism > Amino acid metabolism

[Leucine degradation, leucine => acetoacetate + acetyl-CoA (module M00036, partly present)]
Step 1: L-Leucine <=> 4-Methyl-2-oxopentanoate. L-Leucine + 2-Oxoglutarate <=> 4-Methyl-2-oxopentanoate + L-Glutamate (R01090, EC 2.6.1.42). Catalysed by branched-chain amino acid aminotransferase: AOT82_258.
Step 2: 4-Methyl-2-oxopentanoate + Enzyme N6-(lipoyl)lysine => [Dihydrolipoyllysine-residue (2-methylpropanoyl)transferase] S-(3-methylbutanoyl)dihydrolipoyllysine. Reaction R07601 then R07602. No gene is listed for this step.
Step 3: [Dihydrolipoyllysine-residue (2-methylpropanoyl)transferase] S-(3-methylbutanoyl)dihydrolipoyllysine => 3-Methylbutanoyl-CoA + Enzyme N6-(dihydrolipoyl)lysine. Reaction R04097. No gene is listed for this step.
Step 4: Enzyme N6-(dihydrolipoyl)lysine => Enzyme N6-(lipoyl)lysine. Enzyme N6-(dihydrolipoyl)lysine + NAD+ <=> Enzyme N6-(lipoyl)lysine + NADH + H+ (R07618, EC 1.8.1.4). Catalysed by dihydrolipoyl dehydrogenase: AOT82_1681, AOT82_847.
Step 5: From the product of step 3: 3-Methylbutanoyl-CoA => 3-Methylcrotonyl-CoA. 3-Methylbutanoyl-CoA + FAD <=> 3-Methylcrotonyl-CoA + FADH2 (R04095, EC 1.3.8.4, 1.3.8.7). Catalysed by acyl-CoA dehydrogenase: AOT82_723, AOT82_276; isovaleryl-CoA dehydrogenase: AOT82_1408.
Step 6: 3-Methylcrotonyl-CoA => 3-Methylglutaconyl-CoA. ATP + 3-Methylcrotonyl-CoA + HCO3- <=> ADP + Orthophosphate + 3-Methylglutaconyl-CoA (R04138, EC 6.4.1.4). Catalysed by 3-methylcrotonyl-CoA carboxylase alpha subunit: AOT82_1410; 3-methylcrotonyl-CoA carboxylase beta subunit: AOT82_1412.
Step 7: 3-Methylglutaconyl-CoA <=> (S)-3-Hydroxy-3-methylglutaryl-CoA. (S)-3-Hydroxy-3-methylglutaryl-CoA <=> 3-Methylglutaconyl-CoA + H2O (R02085, EC 4.2.1.18). Catalysed by methylglutaconyl-CoA hydratase: AOT82_1411.
Step 8: (S)-3-Hydroxy-3-methylglutaryl-CoA => Acetoacetate. (S)-3-Hydroxy-3-methylglutaryl-CoA <=> Acetyl-CoA + Acetoacetate (R01360, EC 4.1.3.4). Catalysed by hydroxymethylglutaryl-CoA lyase: AOT82_1409.

[Further reactions]
(S)-2-Methylbutanoyl-CoA => 2-Methylbut-2-enoyl-CoA. (S)-2-Methylbutanoyl-CoA + Acceptor <=> 2-Methylbut-2-enoyl-CoA + Reduced acceptor (R03172, EC 1.3.8.7). Catalysed by acyl-CoA dehydrogenase: AOT82_723, AOT82_276.
2-Methylbut-2-enoyl-CoA => (2S,3S)-3-Hydroxy-2-methylbutanoyl-CoA. (2S,3S)-3-Hydroxy-2-methylbutanoyl-CoA <=> 2-Methylbut-2-enoyl-CoA + H2O (R04204, EC 4.2.1.17). Catalysed by enoyl-CoA hydratase: AOT82_348; 3-hydroxyacyl-CoA dehydrogenase / enoyl-CoA hydratase / 3-hydroxybutyryl-CoA epimerase: AOT82_721; 3-hydroxyacyl-CoA dehydrogenase / enoyl-CoA hydratase / 3-hydroxybutyryl-CoA epimerase / enoyl-CoA isomerase: AOT82_2140.
(2S,3S)-3-Hydroxy-2-methylbutanoyl-CoA <=> 2-Methylacetoacetyl-CoA. (2S,3S)-3-Hydroxy-2-methylbutanoyl-CoA + NAD+ <=> 2-Methylacetoacetyl-CoA + NADH + H+ (R04203, EC 1.1.1.35). Catalysed by 3-hydroxyacyl-CoA dehydrogenase / enoyl-CoA hydratase / 3-hydroxybutyryl-CoA epimerase: AOT82_721; 3-hydroxyacyl-CoA dehydrogenase / enoyl-CoA hydratase / 3-hydroxybutyryl-CoA epimerase / enoyl-CoA isomerase: AOT82_2140.
2-Methylacetoacetyl-CoA => Propanoyl-CoA + Acetyl-CoA. Propanoyl-CoA + Acetyl-CoA <=> CoA + 2-Methylacetoacetyl-CoA (R00927, EC 2.3.1.16). Catalysed by acetyl-CoA acyltransferase: AOT82_2141.
Acetyl-CoA <=> Acetoacetyl-CoA. 2 Acetyl-CoA <=> CoA + Acetoacetyl-CoA (R00238, EC 2.3.1.16, 2.3.1.9). Catalysed by acetyl-CoA C-acetyltransferase: AOT82_1483, AOT82_133, AOT82_722; acetyl-CoA acyltransferase: AOT82_2141.
2-Methylpropanoyl-CoA => 2-Methylprop-2-enoyl-CoA. 2-Methylpropanoyl-CoA + Acceptor <=> 2-Methylprop-2-enoyl-CoA + Reduced acceptor (R02661, EC 1.3.8.7). Catalysed by acyl-CoA dehydrogenase: AOT82_723, AOT82_276.
2-Methylprop-2-enoyl-CoA => (S)-3-Hydroxyisobutyryl-CoA. 2-Methylprop-2-enoyl-CoA + H2O <=> (S)-3-Hydroxyisobutyryl-CoA (R04224, EC 4.2.1.17). Catalysed by enoyl-CoA hydratase: AOT82_348; 3-hydroxyacyl-CoA dehydrogenase / enoyl-CoA hydratase / 3-hydroxybutyryl-CoA epimerase: AOT82_721; 3-hydroxyacyl-CoA dehydrogenase / enoyl-CoA hydratase / 3-hydroxybutyryl-CoA epimerase / enoyl-CoA isomerase: AOT82_2140.
(S)-3-Hydroxyisobutyrate <=> (S)-Methylmalonate semialdehyde. (S)-3-Hydroxyisobutyrate + NAD+ <=> (S)-Methylmalonate semialdehyde + NADH + H+ (R05066, EC 1.1.1.31). Catalysed by 3-hydroxyisobutyrate dehydrogenase: AOT82_590.
(S)-Methylmalonate semialdehyde => Methylmalonate. (S)-Methylmalonate semialdehyde + NAD+ + H2O <=> Methylmalonate + NADH + H+ (R03869, EC 1.2.1.3). Catalysed by aldehyde dehydrogenase (NAD+): AOT82_603.
3-Methylcrotonyl-CoA <=> 3-Hydroxyisovaleryl-CoA. 3-Hydroxyisovaleryl-CoA <=> 3-Methylcrotonyl-CoA + H2O (R04137, EC 4.2.1.17). Catalysed by enoyl-CoA hydratase: AOT82_348; 3-hydroxyacyl-CoA dehydrogenase / enoyl-CoA hydratase / 3-hydroxybutyryl-CoA epimerase: AOT82_721; 3-hydroxyacyl-CoA dehydrogenase / enoyl-CoA hydratase / 3-hydroxybutyryl-CoA epimerase / enoyl-CoA isomerase: AOT82_2140.
Acetoacetate <=> Acetoacetyl-CoA. Succinyl-CoA + Acetoacetate <=> Succinate + Acetoacetyl-CoA (R00410, EC 2.8.3.5). Catalysed by 3-oxoacid CoA-transferase subunit A: AOT82_34; 3-oxoacid CoA-transferase subunit B: AOT82_35.
L-Valine <=> 3-Methyl-2-oxobutanoic acid. L-Valine + 2-Oxoglutarate <=> 3-Methyl-2-oxobutanoic acid + L-Glutamate (R01214, EC 2.6.1.42). Catalysed by branched-chain amino acid aminotransferase: AOT82_258.
2-Methyl-3-oxopropanoate => Propanoyl-CoA. 2-Methyl-3-oxopropanoate + CoA + NAD+ <=> Propanoyl-CoA + CO2 + NADH + H+ (R00922, EC 1.2.1.27). Catalysed by malonate-semialdehyde dehydrogenase (acetylating) / methylmalonate-semialdehyde dehydrogenase: AOT82_595.
L-Isoleucine <=> (S)-3-Methyl-2-oxopentanoic acid. L-Isoleucine + 2-Oxoglutarate <=> (S)-3-Methyl-2-oxopentanoic acid + L-Glutamate (R02199, EC 2.6.1.42). Catalysed by branched-chain amino acid aminotransferase: AOT82_258.
L-3-Aminoisobutanoate <=> (S)-Methylmalonate semialdehyde. L-3-Aminoisobutanoate + 2-Oxoglutarate <=> (S)-Methylmalonate semialdehyde + L-Glutamate (R04188, EC 2.6.1.22). Catalysed by 4-aminobutyrate aminotransferase / (S)-3-amino-2-methylpropionate transaminase / 5-aminovalerate transaminase: AOT82_779.
